SRR9205578.asm1 (Gibbons-Lab/2021_microbiome_course_data): Purine and Pyrimidine Biosynthesis
Organism: an organism or community that the file does not name
28 reactions and 28 genes.
The model file names no subsystems; reactions are grouped by the subsystem or pathway that their identifiers have in BiGG, VMH, KEGG or MetaCyc, so a group may be only a fragment of its pathway.

1. Adenylosuccinate synthase, EC 6.3.4.4
   L-Aspartate + GTP + IMP → N6-(1,2-Dicarboxyethyl)-AMP + GDP + 2 H+ + Phosphate  (cytosol)
   Genes: k141_12_19
   Rhea 15753, 15754; KEGG R01135; MetaNetX MNXR95495

2. Adenylsuccinate lyase, EC 4.3.2.2
   N6-(1,2-Dicarboxyethyl)-AMP ⇌ AMP + Fumarate  (cytosol)
   Genes: k141_12_212
   Rhea 16853, 16854; KEGG R01083; MetaNetX MNXR95493

3. Adenylosuccinate lyase, EC 4.3.2.2
   (S)-2-[5-Amino-1-(5-phospho-D-ribosyl)imidazole-4-carboxamido]succinate ⇌ 5-Amino-1-(5-Phospho-D-ribosyl)imidazole-4-carboxamide + Fumarate  (cytosol)
   Genes: k141_12_212
   Rhea 23920, 23921; KEGG R04559; MetaNetX MNXR108966

4. Phosphoribosylaminoimidazolecarboxamide formyltransferase, EC 2.1.2.3
   10-Formyltetrahydrofolate + 5-Amino-1-(5-Phospho-D-ribosyl)imidazole-4-carboxamide ⇌ 5-Formamido-1-(5-phospho-D-ribosyl)imidazole-4-carboxamide + 5,6,7,8-Tetrahydrofolate  (cytosol)
   Genes: k141_0_66
   Rhea 22192, 22193; KEGG R04560; MetaNetX MNXR95639

5. IMP cyclohydrolase, EC 2.1.2.3, 3.5.4.10
   H2O + IMP ⇌ 5-Formamido-1-(5-phospho-D-ribosyl)imidazole-4-carboxamide  (cytosol)
   Genes: k141_0_66
   Rhea 18445, 18446; KEGG R01127; MetaNetX MNXR100783

6. Phosphoribosylglycinamide formyltransferase, EC 2.1.2.2
   10-Formyltetrahydrofolate + N1-(5-Phospho-D-ribosyl)glycinamide ⇌ N2-Formyl-N1-(5-phospho-D-ribosyl)glycinamide + H+ + 5,6,7,8-Tetrahydrofolate  (cytosol)
   Genes: k141_12_288 or k141_7_3
   Rhea 15053, 15054; KEGG R04325; MetaNetX MNXR99623

7. Phosphoribosylformylglycinamidine synthase, EC 6.3.5.3
   ATP + N2-Formyl-N1-(5-phospho-D-ribosyl)glycinamide + L-Glutamine + H2O → ADP + 2-(Formamido)-N1-(5-phospho-D-ribosyl)acetamidine + L-Glutamate + 2 H+ + Phosphate  (cytosol)
   Genes: k141_19_55 or k141_19_56 or (k141_19_55 and k141_19_56)
   Rhea 17129, 17130; MetaNetX MNXR138721

8. Phosphoribosylaminoimidazole synthase, EC 6.3.3.1
   ATP + 2-(Formamido)-N1-(5-phospho-D-ribosyl)acetamidine → ADP + 5-amino-1-(5-phospho-D-ribosyl)imidazole + H+ + Phosphate  (cytosol)
   Genes: k141_12_288 or k141_19_138
   Rhea 23032, 23033; MetaNetX MNXR138720

9. Phosphoribosylaminoimidazole carboxylase, EC 6.3.4.18
   5-amino-1-(5-phospho-D-ribosyl)imidazole + ATP + Bicarbonate → 5-phosphoribosyl-5-carboxyaminoimidazole + ADP + H+ + Phosphate  (cytosol)
   Genes: k141_22_132 or k141_23_130
   Rhea 19317, 19318; MetaNetX MNXR95644

10. Phosphoribosylaminoimidazole carboxylase (mutase rxn), EC 5.4.99.18
   5-amino-1-(5-phospho-D-ribosyl)imidazole-4-carboxylate ⇌ 5-phosphoribosyl-5-carboxyaminoimidazole  (cytosol)
   Genes: k141_22_132 or k141_23_130
   Rhea 13193, 13194; KEGG R07405; MetaNetX MNXR95645

11. Fumarate dependent DHORD, EC 1.3.98.1
   (S)-Dihydroorotate + Fumarate → Orotate + Succinate  (cytosol)
   Genes: k141_19_219
   Rhea 30059, 30060; KEGG R01867; MetaNetX MNXR97425

12. Orotate phosphoribosyltransferase, EC 2.4.2.10
   Orotidine 5'-phosphate + Diphosphate ⇌ Orotate + 5-Phospho-alpha-D-ribose 1-diphosphate  (cytosol)
   Genes: k141_12_40
   Rhea 10380, 10381; KEGG R01870; MetaNetX MNXR102231

13. Glutamine phosphoribosyldiphosphate amidotransferase, EC 2.4.2.14
   L-Glutamine + H2O + 5-Phospho-alpha-D-ribose 1-diphosphate → L-Glutamate + Diphosphate + 5-Phospho-beta-D-ribosylamine  (cytosol)
   Genes: k141_19_137
   Rhea 14905, 14906; KEGG R01072; MetaNetX MNXR100287

14. Phosphoribosylglycinamide synthase, EC 6.3.4.13
   ATP + Glycine + 5-Phospho-beta-D-ribosylamine ⇌ ADP + N1-(5-Phospho-D-ribosyl)glycinamide + H+ + Phosphate  (cytosol)
   Genes: k141_12_288
   KEGG R04144; MetaNetX MNXR103139

15. GAR transformylase-T, EC 2.1.2.-
   ATP + Formate + N1-(5-Phospho-D-ribosyl)glycinamide → ADP + N2-Formyl-N1-(5-phospho-D-ribosyl)glycinamide + H+ + Phosphate  (cytosol)
   Genes: k141_7_3
   Rhea 24829, 24830; KEGG R06974; MetaNetX MNXR100042

16. Aspartate carbamoyltransferase, EC 2.1.3.2
   L-Aspartate + Carbamoyl phosphate → N-Carbamoyl-L-aspartate + H+ + Phosphate  (cytosol)
   Genes: k141_22_130 or k141_7_34
   Rhea 20013, 20014; KEGG R01397; MetaNetX MNXR96080

17. Dihydroorotase, EC 3.5.2.3
   (S)-Dihydroorotate + H2O ⇌ N-Carbamoyl-L-aspartate + H+  (cytosol)
   Genes: k141_12_133 or k141_22_129 or k141_22_130
   Rhea 24296, 24297; KEGG R01993; MetaNetX MNXR97428

18. CTP synthase (glutamine), EC 6.3.4.2
   ATP + L-Glutamine + H2O + UTP → ADP + CTP + L-Glutamate + 2 H+ + Phosphate  (cytosol)
   Genes: k141_22_187
   Rhea 26426, 26427; KEGG R00573; MetaNetX MNXR96945

19. Dihydoorotic acid dehydrogenase (quinone8)
   (S)-Dihydroorotate + Ubiquinone-8 → Orotate + Ubiquinol-8  (cytosol)
   Genes: k141_19_219
   Rhea 28687, 28688; MetaNetX MNXR97418

20. Dihydroorotic acid (menaquinone-8)
   (S)-Dihydroorotate + Menaquinone 8 → Menaquinol 8 + Orotate  (cytosol)
   Genes: k141_19_219
   Rhea 29199, 29200; MetaNetX MNXR97421

21. Dihydoorotic acid dehydrogenase  irreversible, EC 1.3.99.11
   (S)-Dihydroorotate + O2 → Hydrogen peroxide + Orotate  (cytosol)
   Genes: k141_19_219
   Rhea 15441, 15442; MetaNetX MNXR97426

22. IMP dehydrogenase, EC 1.1.1.205
   H2O + IMP + NAD+ → H+ + NADH + Xanthosine 5'-phosphate  (cytosol)
   Genes: k141_6_165
   Rhea 11708, 11709; KEGG R01130; MetaNetX MNXR100830

23. GMP synthase, EC 6.3.5.2
   ATP + Ammonium + Xanthosine 5'-phosphate → AMP + GMP + 2 H+ + Diphosphate  (cytosol)
   Genes: k141_12_203 or k141_6_166
   Rhea 18301, 18302; KEGG R01230; MetaNetX MNXR100383

24. Guanylate kinase  GMPdATP, EC 2.7.4.8
   DATP + GMP ⇌ DADP + GDP  (cytosol)
   Genes: k141_23_235
   MetaNetX MNXR100145

25. GMP synthase, EC 6.3.5.2
   ATP + L-Glutamine + H2O + Xanthosine 5'-phosphate → AMP + L-Glutamate + GMP + 2 H+ + Diphosphate  (cytosol)
   Genes: k141_12_203 or k141_6_166
   Rhea 11680, 11681; KEGG R01231; MetaNetX MNXR100384

26. Orotidine-5'-phosphate decarboxylase, EC 4.1.1.23
   H+ + Orotidine 5'-phosphate → CO2 + UMP  (cytosol)
   Genes: k141_12_40 or k141_7_62
   Rhea 11596, 11597; KEGG R00965; MetaNetX MNXR102190

27. Phosphoribosylaminoimidazolesuccinocarboxamide synthase, EC 6.3.2.6
   5-amino-1-(5-phospho-D-ribosyl)imidazole-4-carboxylate + L-Aspartate + ATP → (S)-2-[5-Amino-1-(5-phospho-D-ribosyl)imidazole-4-carboxamido]succinate + ADP + H+ + Phosphate  (cytosol)
   Genes: k141_19_58
   Rhea 22628, 22629; KEGG R04591; MetaNetX MNXR108987

28. YUMP synthetase
   Alpha-D-Ribose 5-phosphate + Uracil ⇌ H2O + Pseudouridine 5 phosphate  (cytosol)
   Genes: k141_23_285 or k141_6_178 or (k141_23_284 and k141_45_39)
   MetaNetX MNXR103310